Organism: Escherichia coli O113:H21
Category: Metabolic
Propagated by homology from PW000936

Summary:
The metabolism of porphyrin begins with with glutamic acid being processed by an ATP-driven glutamyl-tRNA synthetase by interacting with hydrogen ion and tRNA(Glu), resulting in amo, pyrophosphate and L-glutamyl-tRNA(Glu) Glutamic acid. Glutamic acid can be obtained as a result of L-glutamate metabolism pathway, glutamate / aspartate : H+ symporter GltP, glutamate:sodium symporter or a glutamate / aspartate ABC transporter . L-glutamyl-tRNA(Glu) Glutamic acid interacts with a NADPH glutamyl-tRNA reductase resulting in a NADP, a tRNA(Glu) and a (S)-4-amino-5-oxopentanoate. This compound interacts with a glutamate-1-semialdehyde aminotransferase resulting a 5-aminolevulinic acid. This compound interacts with a porphobilinogen synthase resulting in a hydrogen ion, water and porphobilinogen. The latter compound interacts with water resulting in hydroxymethylbilane synthase resulting in ammonium, and hydroxymethylbilane. Hydroxymethylbilane can either be dehydrated to produce uroporphyrinogen I or interact with a uroporphyrinogen III synthase resulting in a water molecule and a uroporphyrinogen III. Uroporphyrinogen I interacts with hydrogen ion through a uroporphyrinogen decarboxylase resulting in a carbon dioxide and a coproporphyrinogen I Uroporphyrinogen III can be metabolized into precorrin by interacting with a S-adenosylmethionine through a siroheme synthase resulting in hydrogen ion, an s-adenosylhomocysteine and a precorrin-1. On the other hand, Uroporphyrinogen III interacts with hydrogen ion through a uroporphyrinogen decarboxylase resulting in a carbon dioxide and a Coproporphyrinogen III. Precorrin-1 reacts with a S-adenosylmethionine through a siroheme synthase resulting in a S-adenosylhomocysteine and a Precorrin-2. The latter compound is processed by a NAD dependent uroporphyrin III C-methyltransferase [multifunctional] resulting in a NADH and a sirohydrochlorin. This compound then interacts with Fe 2+ uroporphyrin III C-methyltransferase [multifunctional] resulting in a hydrogen ion and a siroheme. The siroheme is then processed in sulfur metabolism pathway. Uroporphyrinogen III can be processed in anaerobic or aerobic condition. Anaerobic: Uroporphyrinogen III interacts with an oxygen molecule, a hydrogen ion through a coproporphyrinogen III oxidase resulting in water, carbon dioxide and protoporphyrinogen IX. The latter compound then interacts with an 3 oxygen molecule through a protoporphyrinogen oxidase resulting in 3 hydrogen peroxide and a Protoporphyrin IX Aerobic: Uroporphyrinogen III reacts with S-adenosylmethionine through a coproporphyrinogen III dehydrogenase resulting in carbon dioxide, 5-deoxyadenosine, L-methionine and protoporphyrinogen IX. The latter compound interacts with a meanquinone through a protoporphyrinogen oxidase resulting in protoporphyrin IX. The protoporphyrin IX interacts with Fe 2+ through a ferrochelatase resulting in a hydrogen ion and a ferroheme b. The ferroheme b can either be incorporated into the oxidative phosphorylation as a cofactor of the enzymes involved in that pathway or it can interact with hydrogen peroxide through a catalase HPII resulting in a heme D. Heme D can then be incorporated into the oxidative phosphyrlation pathway as a cofactor of the enzymes involved in that pathway. Ferroheme b can also interact with water and a farnesyl pyrophosphate through a heme O synthase resulting in a release of pyrophosphate and heme O. Heme O is then incorporated into the Oxidative phosphorylation pathway.

Pathway: Porphyrin Metabolism (PW462573)